Histidine metabolism in Escherichia coli B41
Subsystem of Unknown_SEED_model (yw595/SEED), a genome-scale metabolic model of Escherichia coli B41. It holds 10 reactions and 8 genes.
The model file names no subsystems; reactions are grouped by the subsystem or pathway that their identifiers have in BiGG, VMH, KEGG or MetaCyc, so a group may be only a fragment of its pathway.

- H2O + L-histidinol-phosphate <=> Phosphate + H+ + L-Histidinol in the cytosol. L-Histidinol-phosphate phosphohydrolase (EC 3.1.3.15), encoded by peg.3001.
- NAD + L-Histidinol <=> NADH + H+ + L-Histidinal in the cytosol. L-Histidinol:NAD+ oxidoreductase (EC 1.1.1.23), encoded by peg.2999.
- H2O + NAD + L-Histidinal <=> NADH + 2 H+ + L-Histidine in the cytosol. L-Histidinal:NAD+ oxidoreductase (EC 1.1.1.23), encoded by peg.2999.
- H2O + Phosphoribosyl-ATP <=> PPi + Phosphoribosyl-AMP in the cytosol. Phosphoribosyl-ATP pyrophosphohydrolase (EC 3.6.1.31), encoded by peg.3005.
- H2O + Phosphoribosyl-AMP <=> phosphoribosylformiminoaicar-phosphate in the cytosol. 1-(5-phospho-D-ribosyl)-AMP 1,6-hydrolase (EC 3.5.4.19), encoded by peg.3005.
- phosphoribosylformiminoaicar-phosphate <=> phosphoribulosylformimino-AICAR-phosphate in the cytosol. N-(5'-Phospho-D-ribosylformimino)-5-amino-1- (EC 5.3.1.16), encoded by peg.3003.
- L-Glutamate + H+ + D-erythro-imidazol-glycerol-phosphate + AICAR <=> L-Glutamine + phosphoribulosylformimino-AICAR-phosphate in the cytosol. Imidazole-glycerol-3-phosphate synthase (EC 2.4.2.-, 4.1.3.-, 4.3.2.10), encoded by peg.3002 and peg.3004.
- D-erythro-imidazol-glycerol-phosphate <=> H2O + imidazole acetol-phosphate in the cytosol. D-erythro-1-(Imidazol-4-yl)glycerol 3-phosphate hydro-lyase (EC 4.2.1.19), encoded by peg.3001.
- 2-Oxoglutarate + L-histidinol-phosphate <=> L-Glutamate + imidazole acetol-phosphate in the cytosol. 5-Amino-2-oxopentanoate:2-oxoglutarate aminotransferase (EC 2.6.1.9), encoded by peg.3000.
- PPi + Phosphoribosyl-ATP <=> ATP + PRPP in the cytosol. 1-(5-Phospho-D-ribosyl)-ATP:pyrophosphate phosphoribosyl-transferase (EC 2.4.2.17), encoded by peg.2998.

Genes: peg.3001, peg.2999, peg.3005, peg.3003, peg.3000, peg.2998, peg.3002, peg.3004